AGORA2 Salmonella enterica subsp enterica serovar Agona str 58 E 08: Galactose metabolism
Organism: Salmonella enterica subsp enterica serovar Agona str 58 E 08
10 reactions and 21 genes.

reaction | equation | compartment | EC | gene rule | PMID
DDPGALA: 2-dehydro-3-deoxy-6-phosphogalactonate aldolase | 2-Dehydro-3-deoxy-D-galactonate 6-phosphate <=> Glyceraldehyde 3-phosphate + Pyruvate | cytosol | 4.1.2.21 | SA58_RS15275 | -
GAL6PI: galactose-6-phosphate isomerase | 6-Phospho-D-galactose <=> D-Tagatose 6-phosphate | cytosol | 5.3.1.26 | SA58_RS25320 or WP_000151705.1 | -
GLTPD: Galactitol-1-phosphate dehydrogenase | Galactitol 1-phosphate + NAD+ <=> H+ + NADH + D-Tagatose 6-phosphate | cytosol | 1.1.1.251 | (SA58_RS13225 or SA58_RS15520 or WP_000869376.1 or WP_000866539.1 or SA58_RS13235 or WP_000844173.1) or (SA58_RS13225 or SA58_RS15520 or WP_000869376.1 or WP_000866539.1 or SA58_RS13235 or WP_000844173.1) | -
GALK: Galactokinase | ATP + D-Galactose => ADP + D-galactopyranose 1-phosphate + H+ | cytosol | 2.7.1.6 | SA58_RS27030 or WP_001049357.1 | -
GALT: Galactose-1-Phosphate Uridylyltransferase | D-galactopyranose 1-phosphate + H+ + UTP <=> Diphosphate + UDP-D-galactose(2-) | cytosol | 2.7.7.10, 2.7.7.64 | SA58_RS27025 or WP_000187473.1 | -
UDPG4E: UDPglucose 4-Epimerase | UDPglucose <=> UDP-D-galactose(2-) | cytosol | 5.1.3.2 | SA58_RS23050 or WP_001265467.1 or SA58_RS27020 | -
UGLT: UDPglucose-Hexose-1-Phosphate Uridylyltransferase | D-galactopyranose 1-phosphate + UDPglucose <=> D-Glucose 1-phosphate + UDP-D-galactose(2-) | cytosol | 2.7.7.12 | - | -
GALU: UTP-Glucose-1-Phosphate Uridylyltransferase | D-Glucose 1-phosphate + H+ + UTP <=> Diphosphate + UDPglucose | cytosol | 2.7.7.9 | SA58_RS23005 or WP_000729450.1 or SA58_RS19575 or WP_000981469.1 | -
GTLPOR: galactitol-1-phosphate:NAD+ oxidoreductase | Galactitol 1-phosphate + NAD+ <=> L-Tagatose 6-phosphate + NADH | cytosol | - | WP_000844173.1 or SA58_RS13235 or WP_000866539.1 or WP_000869376.1 or SA58_RS13225 or SA58_RS15520 | -
LHAH: 1,4-Lactone hydroxyacylhydrolase | 1,4-Lactone + H2O <=> 4-Hydroxyacid + H+ | cytosol | - | WP_000560527.1 | -